One subsystem of RBC3P_expanded_PC_RBComics_G6PD (akey7/RBC-GEM-akey7), a genome-scale metabolic model of an organism or community that the file does not name: 6 reactions.
The model file names no subsystems; reactions are grouped by the subsystem or pathway that their identifiers have in BiGG, VMH, KEGG or MetaCyc, so a group may be only a fragment of its pathway.

reaction | equation | compartment | EC | gene rule | PMID
Heme oxygenase 1 | Ferroprotoheme + 5 H+ + 3 NADPH + 3 O2 → Carbon monoxide + Iron (II) + 3 H2O + 3 NADP+ + Biliverdin | cytosol | 1.14.99.3 | - | -
Boundary reactions, cytosol, leaves the system: Hydroxide; Hydroxyl radical; Iron (II).
Boundary reactions, cytosol, both ways: Ferroprotoheme; Carbon monoxide.

Subsystem: G